Vitamin B2 metabolism in Bacillus subtilis subsp subtilis str JH642
Subsystem of AGORA2 Bacillus subtilis subsp subtilis str JH642, a genome-scale metabolic model of Bacillus subtilis subsp subtilis str JH642, version 2.01. It holds 13 reactions and 16 genes.

1. 3,4-Dihydroxy-2-butanone-4-phosphate synthase (DB4PS), EC 4.1.99.12
   D-ribulose 5-phosphate(2-) → 3,4-dihydroxy-2-butanone 4-phosphate + Formate + H+  (cytosol)
   Genes: 535025.4.3543_6.peg

2. riboflavin synthase (RBFSa), EC 2.5.1.9
   4-(1-D-Ribitylamino)-5-aminouracil + 3,4-dihydroxy-2-butanone 4-phosphate → 6,7-Dimethyl-8-(1-D-ribityl)lumazine + 2 H2O + phosphate  (cytosol)
   Genes: 535025.4.3542_8.peg

3. riboflavin synthase (RBFSb), EC 2.5.1.9
   2 6,7-Dimethyl-8-(1-D-ribityl)lumazine → 4-(1-D-Ribitylamino)-5-aminouracil + Riboflavin  (cytosol)
   Genes: 535025.4.3544_10.peg

4. Riboflavin Kinase (RBFK), EC 2.7.1.26
   ATP + Riboflavin → ADP + FMN + H+  (cytosol)
   Genes: 535025.4."2867_19_17.peg or 535025.4.4189_17".peg

5. FMN Adenylyltransferase (FMNAT), EC 2.7.7.2
   ATP + FMN + H+ → FAD + Diphosphate  (cytosol)
   Genes: 535025.4.2867_19_17.peg

6. diaminohydroxyphosphoribosylaminopryrimidine deaminase (25drapp) (DHPPDA2), EC 3.5.4.26
   2,5-Diamino-6-(ribosylamino)-4-(3H)-pyrimidinone 5-phosphate + H2O + H+ → 5-Amino-6-(5-phosphoribosylamino)uracil + Ammonium  (cytosol)
   Genes: 535025.4.3545_2_5.peg

7. 5-amino-6-(5-phosphoribosylamino)uracil reductase (APRAUR), EC 1.1.1.193
   5-Amino-6-(5-phosphoribosylamino)uracil + H+ + NADPH → 5-Amino-6-(5-phosphoribitylamino)uracil + NADP+  (cytosol)
   Genes: 535025.4.3545_2_5.peg

8. pyrimidine phosphatase (PMDPHT), EC 3.1.3.-
   5-Amino-6-(5-phosphoribitylamino)uracil + H2O → 4-(1-D-Ribitylamino)-5-aminouracil + phosphate  (cytosol)
   Genes: 535025.4.2259.peg

9. Ferroxidase (FERO), EC 1.16.3.1
   4 Fe2+ + 4 H+ + O2 → 4 Fe3+ + 2 H2O  (cytosol)
   Genes: JH642_RS17890 or JH642_RS16540

10. GTP cyclohydrolase II (GTPCII), EC 3.5.4.25
   GTP + 3 H2O → 2,5-Diamino-6-hydroxy-4-(5-phosphoribosylamino)-pyrimidine + Formate + 2 H+ + Diphosphate  (cytosol)
   Genes: 535025.4.3543_6.peg

11. diaminohydroxyphosphoribosylaminopyrimidine deaminase (DHPPDA), EC 3.5.4.26
   2,5-Diamino-6-hydroxy-4-(5-phosphoribosylamino)-pyrimidine + H2O + H+ → 5-Amino-6-(5-phosphoribosylamino)uracil + Ammonium  (cytosol)
   Genes: JH642_RS12705 and JH642_RS12705

12. GTP diphosphokinase (GTPDPK), EC 2.7.6.5
   ATP + GTP → AMP + Guanosine 3-diphosphate 5-triphosphate + H+  (cytosol)
   Genes: JH642_RS14985 or (JH642_RS06435 or JH642_RS20745)

13. 5-Nucleotidase (dTMP) (NTD5_a), EC 3.1.3.35, 3.1.3.5, 3.1.3.89
   H2O + NMN → phosphate + N-Ribosylnicotinamide  (cytosol)
   Genes: JH642_RS05165 or JH642_RS04370

Genes: 535025.4.3545_2_5.peg, 535025.4.3543_6.peg, JH642_RS12705, JH642_RS17890, JH642_RS16540, 535025.4.2867_19_17.peg, JH642_RS14985, JH642_RS06435, JH642_RS20745, JH642_RS05165, JH642_RS04370, 535025.4.2259.peg, 535025.4."2867_19_17.peg, 535025.4.4189_17".peg, 535025.4.3542_8.peg, 535025.4.3544_10.peg